Psychrobacter_sp_S18_bc14_testmultiplegenomes (TheMEMOLab/SalmonMicrobialGenomeAtlas_SMGA): Propanoate metabolism
Organism: an organism or community that the file does not name
9 reactions and 22 genes.

1. Acetoacetyl Coenzyme A:Acetate Coa-Transferase (AACOAT), EC 6.2.1.16
   Acetoacetate + ATP + CoA → Acetoacetyl-CoA + AMP + Diphosphate  (cytosol)
   Genes: Psychrobacter_sp._S18_bc14__testmultiplegenomes.RAST.CDS.2863 and (Psychrobacter_sp._S18_bc14__testmultiplegenomes.RAST.CDS.2620 or Psychrobacter_sp._S18_bc14__testmultiplegenomes.RAST.CDS.768 or Psychrobacter_sp._S18_bc14__testmultiplegenomes.RAST.CDS.770 or Psychrobacter_sp._S18_bc14__testmultiplegenomes.RAST.CDS.767 or Psychrobacter_sp._S18_bc14__testmultiplegenomes.RAST.CDS.3395 or Psychrobacter_sp._S18_bc14__testmultiplegenomes.RAST.CDS.1857 or Psychrobacter_sp._S18_bc14__testmultiplegenomes.RAST.CDS.1858 or Psychrobacter_sp._S18_bc14__testmultiplegenomes.RAST.CDS.769)

2. Acetate Coenzyme A Ligase (ADP-Forming) (ACCOAL), EC 6.2.1.13
   ATP + CoA + Propionate → ADP + phosphate + Propanoyl-CoA  (cytosol)
   Genes: Psychrobacter_sp._S18_bc14__testmultiplegenomes.RAST.CDS.371

3. Acylyl-CoA reductase (ACOAR)
   H+ + NADPH + acryloyl-CoA(4-) ⇌ NADP+ + Propanoyl-CoA  (cytosol)
   Genes: Psychrobacter_sp._S18_bc14__testmultiplegenomes.RAST.CDS.2350 or Psychrobacter_sp._S18_bc14__testmultiplegenomes.RAST.CDS.2351

4. 2-Methylcitrate Synthase (MCITS), EC 2.3.3.5
   H2O + Oxaloacetate + Propanoyl-CoA → 2-methylcitrate(3-) + CoA + H+  (cytosol)
   Genes: Psychrobacter_sp._S18_bc14__testmultiplegenomes.RAST.CDS.598

5. 2-methylcitrate dehydratase (MCITD), EC 4.2.1.79
   2-methylcitrate(3-) → (Z)-but-2-ene-1,2,3-tricarboxylate + H2O  (cytosol)
   Genes: Psychrobacter_sp._S18_bc14__testmultiplegenomes.RAST.CDS.613 or Psychrobacter_sp._S18_bc14__testmultiplegenomes.RAST.CDS.612

6. 2-Methylisocitrate Dehydratase (MICITDr), EC 4.2.1.99
   (Z)-but-2-ene-1,2,3-tricarboxylate + H2O ⇌ (2S,3R)-3-hydroxybutane-1,2,3-tricarboxylate  (cytosol)
   Genes: Psychrobacter_sp._S18_bc14__testmultiplegenomes.RAST.CDS.36

7. methylisocitrate lyase (MCITL2), EC 4.1.3.30
   (2S,3R)-3-hydroxybutane-1,2,3-tricarboxylate ⇌ Pyruvate + Succinate  (cytosol)
   Genes: Psychrobacter_sp._S18_bc14__testmultiplegenomes.RAST.CDS.596

8. Phosphate acetyltransferase (PTA2), EC 2.3.1.222, 2.3.1.8
   phosphate + Propanoyl-CoA → CoA + Propanoyl phosphate  (cytosol)
   Genes: Psychrobacter_sp._S18_bc14__testmultiplegenomes.RAST.CDS.2693 or Psychrobacter_sp._S18_bc14__testmultiplegenomes.RAST.CDS.2695 or Psychrobacter_sp._S18_bc14__testmultiplegenomes.RAST.CDS.2694 or Psychrobacter_sp._S18_bc14__testmultiplegenomes.RAST.CDS.2692 or Psychrobacter_sp._S18_bc14__testmultiplegenomes.RAST.CDS.2696

9. Acetyl Coenzyme A Synthase (Propionate) (ACS2), EC 6.2.1.17
   ATP + CoA + Propionate → AMP + Propanoyl-CoA + Diphosphate  (cytosol)
   Genes: Psychrobacter_sp._S18_bc14__testmultiplegenomes.RAST.CDS.371

Genes: Psychrobacter_sp._S18_bc14__testmultiplegenomes.RAST.CDS.2863, Psychrobacter_sp._S18_bc14__testmultiplegenomes.RAST.CDS.2620, Psychrobacter_sp._S18_bc14__testmultiplegenomes.RAST.CDS.768, Psychrobacter_sp._S18_bc14__testmultiplegenomes.RAST.CDS.770, Psychrobacter_sp._S18_bc14__testmultiplegenomes.RAST.CDS.767, Psychrobacter_sp._S18_bc14__testmultiplegenomes.RAST.CDS.3395, Psychrobacter_sp._S18_bc14__testmultiplegenomes.RAST.CDS.1857, Psychrobacter_sp._S18_bc14__testmultiplegenomes.RAST.CDS.1858, Psychrobacter_sp._S18_bc14__testmultiplegenomes.RAST.CDS.769, Psychrobacter_sp._S18_bc14__testmultiplegenomes.RAST.CDS.371, Psychrobacter_sp._S18_bc14__testmultiplegenomes.RAST.CDS.2350, Psychrobacter_sp._S18_bc14__testmultiplegenomes.RAST.CDS.2351, Psychrobacter_sp._S18_bc14__testmultiplegenomes.RAST.CDS.613, Psychrobacter_sp._S18_bc14__testmultiplegenomes.RAST.CDS.612, Psychrobacter_sp._S18_bc14__testmultiplegenomes.RAST.CDS.596, Psychrobacter_sp._S18_bc14__testmultiplegenomes.RAST.CDS.598, Psychrobacter_sp._S18_bc14__testmultiplegenomes.RAST.CDS.36, Psychrobacter_sp._S18_bc14__testmultiplegenomes.RAST.CDS.2693, Psychrobacter_sp._S18_bc14__testmultiplegenomes.RAST.CDS.2695, Psychrobacter_sp._S18_bc14__testmultiplegenomes.RAST.CDS.2694, Psychrobacter_sp._S18_bc14__testmultiplegenomes.RAST.CDS.2692, Psychrobacter_sp._S18_bc14__testmultiplegenomes.RAST.CDS.2696